One subsystem of The Consensus Genome-Scale Metabolic Model of Yeast (hongzhonglu/digital_cell_course), a genome-scale metabolic model of Saccharomyces cerevisiae S288C: 12 reactions and 55 genes.

1. ATP synthase, EC 3.6.3.14
   ADP [mitochondrion] + 3 H+ [cytoplasm] + phosphate [mitochondrion] -> ATP [mitochondrion] + 2 H+ [mitochondrion] + H2O [mitochondrion]
   Genes: ATP8 and ATP6 and OLI1 and ATP1 and ATP3 and ATP16 and ATP5 and ATP17 and ATP2 and ATP7 and ATP14 and ATP18 and ATP4 and ATP15 and TIM11 and ATP20 and ATP19
   Evidence: PMID 6223276, 10576729

2. inorganic diphosphatase, EC 3.6.1.1
   diphosphate + H2O -> H+ + 2 phosphate  (cytoplasm)
   Genes: IPP1
   Evidence: PMID 8224193

3. inorganic diphosphatase, EC 3.6.1.1
   diphosphate + H2O -> H+ + 2 phosphate  (mitochondrion)
   Genes: PPA2
   Evidence: PMID 1648084

4. NADH dehydrogenase, cytosolic/mitochondrial, EC 1.6.5.9
   H+ [cytoplasm] + NADH [cytoplasm] + ubiquinone-6 [mitochondrion] -> NAD [cytoplasm] + ubiquinol-6 [mitochondrion]
   Genes: NDE2 or NDE1
   Evidence: PMID 9733747

5. NADH:ubiquinone oxidoreductase, EC 1.6.5.9
   H+ + NADH + ubiquinone-6 -> NAD + ubiquinol-6  (mitochondrion)
   Genes: NDI1

6. polyphosphate polymerase, c, EC 2.7.4.1
   2 ATP [cytoplasm] + H2O [cytoplasm] -> 2 ADP [cytoplasm] + H+ [cytoplasm] + polyphosphate [vacuole]
   Genes: VTC4
   Note: Volatile esters and polyphosphate curation (PR #337)

7. polyphosphate phosphohydrolase, v, EC 3.6.1.10, 3.6.1.11
   H2O + polyphosphate <-> H+ + 2 phosphate  (vacuole)
   Genes: PPX1 or PPN1
   Note: Volatile esters and polyphosphate curation (PR #337)

8. polyphosphate phosphohydrolase, m, EC 3.6.1.10, 3.6.1.11
   H2O + polyphosphate <-> H+ + 2 phosphate  (mitochondrion)
   Genes: PPX1 or PPN1
   Note: Volatile esters and polyphosphate curation (PR #337)

9. polyphosphate phosphohydrolase, n, EC 3.6.1.10, 3.6.1.11
   H2O + polyphosphate <-> H+ + 2 phosphate  (nucleus)
   Genes: PPX1 or PPN1
   Note: Volatile esters and polyphosphate curation (PR #337)

10. ferrocytochrome-c:oxygen oxidoreductase, EC 1.9.3.1
   ferrocytochrome c [mitochondrion] + 1.266 H+ [mitochondrion] + 0.25 oxygen [mitochondrion] -> ferricytochrome c [mitochondrion] + 0.633 H+ [cytoplasm] + 0.5 H2O [mitochondrion]
   Genes: (COX1 and COX2 and COX3 and COX9 and CYC7 and COX4 and COX13 and COX6 and COX5B and COX12 and COX8 and COX7) or (COX1 and COX2 and COX3 and COX9 and CYC7 and COX4 and COX13 and COX6 and COX12 and COX8 and COX7 and COX5A) or (COX1 and COX2 and COX3 and COX9 and COX4 and COX13 and COX6 and COX5B and CYC1 and COX12 and COX8 and COX7) or (COX1 and COX2 and COX3 and COX9 and COX4 and COX13 and COX6 and CYC1 and COX12 and COX8 and COX7 and COX5A) or (COX1 and COX2 and COX3 and COX9 and COX23 and COX20 and COX18 and COX16 and COX11 and COX19)
   Evidence: PMID 21964735
   Note: MetaNetX ID curated (PR #220)

11. ubiquinol:ferricytochrome c reductase, EC 1.10.2.2
   2 ferricytochrome c [mitochondrion] + 1.266 H+ [mitochondrion] + ubiquinol-6 [mitochondrion] -> 2 ferrocytochrome c [mitochondrion] + 2.532 H+ [cytoplasm] + ubiquinone-6 [mitochondrion]
   Genes: (COB and COR1 and QCR7 and RIP1 and CYC7 and QCR6 and QCR9 and QCR10 and QCR8 and CYT1 and QCR2) or (COB and COR1 and QCR7 and RIP1 and QCR6 and QCR9 and QCR10 and QCR8 and CYC1 and CYT1 and QCR2)

12. thiosulfate:ferricytochrome-c oxidoreductase, EC 1.8.2.2
   2 ferricytochrome c [mitochondrion] + 2 thiosulfate [cytoplasm] <-> 2 ferrocytochrome c [mitochondrion] + tetrathionate [cytoplasm]
   Note: added after the Biolog update (PR #149); R00029;tetrathionate_S Source | MetaNetX ID curated (PR #220) | KEGG ID curated (PR #220) | model.S(2597,3743) curated (PR #222) | model.S(2598,3743) curated (PR #222)

Subsystem: Oxidative phosphorylation